B_fragilis_NCTC9343 (cumbof/muODE): 6-gingerol analog biosynthesis (engineered)
Organism: an organism or community that the file does not name
39 reactions and 5 genes.

reaction | equation | compartment | EC | gene rule | PMID
rxn00873_c0: Butanoate:CoA ligase (AMP-forming) | ATP + CoA + Butyrate => H+ + AMP + PPi + Butyryl-CoA | cytosol | 6.2.1.2, 6.2.1.3 | NC_003228_3_305 or NC_003228_3_3566 or NC_003228_3_4193 or NC_003228_3_453 | -
rxn00947_c0: Palmitate:CoA ligase (AMP-forming) | ATP + CoA + Palmitate => H+ + AMP + PPi + Palmitoyl-CoA | cytosol | 6.2.1.2, 6.2.1.3 | NC_003228_3_305 or NC_003228_3_3566 or NC_003228_3_4193 or NC_003228_3_453 | -
rxn01182_c0: 4-Coumarate:CoA ligase (AMP-forming) | ATP + CoA + 4-Coumarate => H+ + AMP + PPi + 4-Coumaroyl-CoA | cytosol | 6.2.1.12 | NC_003228_3_4218 | -
rxn01427_c0: Caffeate:CoA ligase (AMP-forming) | ATP + CoA + Caffeate => H+ + AMP + PPi + Caffeoyl-CoA | cytosol | 6.2.1.12 | NC_003228_3_4218 | -
rxn01571_c0: Ferulate:CoA ligase (AMP-forming) | ATP + CoA + Ferulate => H+ + AMP + PPi + Feruloyl-CoA | cytosol | 6.2.1.34 | NC_003228_3_4193 or NC_003228_3_4218 | -
rxn01590_c0: Sinapate:CoA ligase (AMP-forming) | ATP + CoA + Sinapate => H+ + AMP + PPi + Sinapoyl-CoA | cytosol | 6.2.1.12 | NC_003228_3_4218 | -
rxn01613_c0: trans-Cinnamate:CoA ligase (AMP-forming) | ATP + CoA + (E)-Cinnamate => H+ + AMP + PPi + Cinnamoyl-CoA | cytosol | 6.2.1.12 | NC_003228_3_4218 | -
rxn04437_c0: 4-coumarate:CoA ligase (AMP-forming) | ATP + CoA + 5-Hydroxyferulate => AMP + PPi + 5-Hydroxyferuloyl-CoA | cytosol | 6.2.1.12 | NC_003228_3_4218 | -
rxn05247_c0: FACOAL140(ISO) | ATP + CoA + fa1 => AMP + PPi + fa1coa | cytosol | 6.2.1.2, 6.2.1.3 | NC_003228_3_305 or NC_003228_3_3566 or NC_003228_3_4193 or NC_003228_3_453 | -
rxn05248_c0: FACOAL150(anteiso) | ATP + CoA + fa4 => AMP + PPi + fa4coa | cytosol | 6.2.1.2, 6.2.1.3 | NC_003228_3_305 or NC_003228_3_3566 or NC_003228_3_4193 or NC_003228_3_453 | -
rxn05249_c0: FACOAL150(ISO) | ATP + CoA + fa3 => AMP + PPi + fa3coa | cytosol | 6.2.1.2, 6.2.1.3 | NC_003228_3_305 or NC_003228_3_3566 or NC_003228_3_4193 or NC_003228_3_453 | -
rxn05250_c0: FACOAL160(ISO) | ATP + CoA + fa6 => AMP + PPi + fa6coa | cytosol | 6.2.1.2, 6.2.1.3 | NC_003228_3_305 or NC_003228_3_3566 or NC_003228_3_4193 or NC_003228_3_453 | -
rxn05251_c0: FACOAL170(anteiso) | ATP + CoA + fa12 => AMP + PPi + fa12coa | cytosol | 6.2.1.2, 6.2.1.3 | NC_003228_3_305 or NC_003228_3_3566 or NC_003228_3_4193 or NC_003228_3_453 | -
rxn05252_c0: FACOAL170(ISO) | ATP + CoA + fa11 => AMP + PPi + fa11coa | cytosol | 6.2.1.2, 6.2.1.3 | NC_003228_3_305 or NC_003228_3_3566 or NC_003228_3_4193 or NC_003228_3_453 | -
rxn05736_c0: acyl-coenzyme A ligase | ATP + CoA + Myristic acid => H+ + AMP + PPi + Myristoyl-CoA | cytosol | 6.2.1.2, 6.2.1.3 | NC_003228_3_305 or NC_003228_3_3566 or NC_003228_3_4193 or NC_003228_3_453 | -
rxn08448_c0: fatty-acid-CoA ligase (decanoate transport via vectoral Co-A coupling) | ATP [cytosol] + CoA [cytosol] + H+ [extracellular space] + Decanoate [extracellular space] => 2 H+ [cytosol] + AMP [cytosol] + PPi [cytosol] + Decanoyl-CoA [cytosol] | several | 6.2.1.2, 6.2.1.3 | NC_003228_3_305 or NC_003228_3_3566 or NC_003228_3_4193 or NC_003228_3_453 | -
rxn08449_c0: fatty-acid-CoA ligase (dodecanoate transport via vectoral Co-A coupling) | ATP [cytosol] + CoA [cytosol] + H+ [extracellular space] + ddca [extracellular space] => 2 H+ [cytosol] + AMP [cytosol] + PPi [cytosol] + Lauroyl-CoA [cytosol] | several | 6.2.1.2, 6.2.1.3 | NC_003228_3_305 or NC_003228_3_3566 or NC_003228_3_4193 or NC_003228_3_453 | -
rxn08450_c0: fatty-acid-CoA ligase (tetradecanoate transport via vectoral Co-A coupling) | ATP [cytosol] + CoA [cytosol] + H+ [extracellular space] + Myristic acid [extracellular space] => 2 H+ [cytosol] + AMP [cytosol] + PPi [cytosol] + Myristoyl-CoA [cytosol] | several | 6.2.1.2, 6.2.1.3 | NC_003228_3_305 or NC_003228_3_3566 or NC_003228_3_4193 or NC_003228_3_453 | -
rxn08451_c0: fatty-acid-CoA ligase (tetradecenoate transport via vectoral Co-A coupling) | ATP [cytosol] + CoA [cytosol] + H+ [extracellular space] + tetradecenoate [extracellular space] => H+ [cytosol] + AMP [cytosol] + PPi [cytosol] + Tetradecenoyl-CoA [cytosol] | several | 6.2.1.2, 6.2.1.3 | NC_003228_3_305 or NC_003228_3_3566 or NC_003228_3_4193 or NC_003228_3_453 | -
rxn08452_c0: fatty-acid-CoA ligase (hexadecanoate transport via vectoral Co-A coupling) | ATP [cytosol] + CoA [cytosol] + H+ [extracellular space] + Palmitate [extracellular space] => 2 H+ [cytosol] + AMP [cytosol] + PPi [cytosol] + Palmitoyl-CoA [cytosol] | several | 6.2.1.2, 6.2.1.3 | NC_003228_3_305 or NC_003228_3_3566 or NC_003228_3_4193 or NC_003228_3_453 | -
rxn08453_c0: fatty-acid-CoA ligase (hexadecenoate transport via vectoral Co-A coupling) | ATP [cytosol] + CoA [cytosol] + H+ [extracellular space] + hexadecenoate [extracellular space] => H+ [cytosol] + AMP [cytosol] + PPi [cytosol] + Hexadecenoyl-CoA [cytosol] | several | 6.2.1.2, 6.2.1.3 | NC_003228_3_305 or NC_003228_3_3566 or NC_003228_3_4193 or NC_003228_3_453 | -
rxn08454_c0: fatty-acid-CoA ligase (octadecanoate transport via vectoral Co-A coupling) | ATP [cytosol] + CoA [cytosol] + H+ [extracellular space] + ocdca [extracellular space] => 2 H+ [cytosol] + AMP [cytosol] + PPi [cytosol] + strcoa [cytosol] | several | 6.2.1.2, 6.2.1.3 | NC_003228_3_305 or NC_003228_3_3566 or NC_003228_3_4193 or NC_003228_3_453 | -
rxn08455_c0: fatty-acid-CoA ligase (octadecenoate transport via vectoral Co-A coupling) | ATP [cytosol] + CoA [cytosol] + H+ [extracellular space] + octadecenoate [extracellular space] => H+ [cytosol] + AMP [cytosol] + PPi [cytosol] + Octadecenoyl-CoA [cytosol] | several | 6.2.1.2, 6.2.1.3 | NC_003228_3_305 or NC_003228_3_3566 or NC_003228_3_4193 or NC_003228_3_453 | -
rxn08456_c0: fatty-acid-CoA ligase (hexanoate transport via vectoral Co-A coupling) | ATP [cytosol] + CoA [cytosol] + H+ [extracellular space] + Hexanoate [extracellular space] => 2 H+ [cytosol] + AMP [cytosol] + PPi [cytosol] + Hexanoyl-CoA [cytosol] | several | 6.2.1.2, 6.2.1.3 | NC_003228_3_305 or NC_003228_3_3566 or NC_003228_3_4193 or NC_003228_3_453 | -
rxn08457_c0: fatty-acid-CoA ligase (octanoate transport via vectoral Co-A coupling) | ATP [cytosol] + CoA [cytosol] + H+ [extracellular space] + octanoate [extracellular space] => 2 H+ [cytosol] + AMP [cytosol] + PPi [cytosol] + Octanoyl-CoA [cytosol] | several | 6.2.1.2, 6.2.1.3 | NC_003228_3_305 or NC_003228_3_3566 or NC_003228_3_4193 or NC_003228_3_453 | -
rxn09444_c0: octanoyl-CoA ligase | ATP + CoA + octanoate => H+ + AMP + PPi + Octanoyl-CoA | cytosol | 6.2.1.2, 6.2.1.3 | NC_003228_3_305 or NC_003228_3_3566 or NC_003228_3_4193 or NC_003228_3_453 | -
rxn09447_c0: fatty-acid--CoA ligase (octadecynoate) | ATP + CoA + octadecynoate => AMP + PPi + Octadecynoyl-CoA | cytosol | 6.2.1.2, 6.2.1.3 | NC_003228_3_305 or NC_003228_3_3566 or NC_003228_3_4193 or NC_003228_3_453 | -
rxn09449_c0: acyl-coenzyme A ligase | ATP + CoA + ocdca => H+ + AMP + PPi + strcoa | cytosol | 6.2.1.2, 6.2.1.3 | NC_003228_3_305 or NC_003228_3_3566 or NC_003228_3_4193 or NC_003228_3_453 | -
rxn09452_c0: acyl-coenzyme A ligase | ATP + CoA + ddca => H+ + AMP + PPi + Lauroyl-CoA | cytosol | 6.2.1.2, 6.2.1.3 | NC_003228_3_305 or NC_003228_3_3566 or NC_003228_3_4193 or NC_003228_3_453 | -
rxn09453_c0: fatty-acid--CoA ligase (decanoate), peroxisomal | ATP + CoA + Decanoate => H+ + AMP + PPi + Decanoyl-CoA | cytosol | 6.2.1.2, 6.2.1.3 | NC_003228_3_305 or NC_003228_3_3566 or NC_003228_3_4193 or NC_003228_3_453 | -
rxn10019_c0: fatty-acid--CoA ligase (Iso-C16:1) | ATP + CoA + Fatty acid (Iso-C16:1) <=> H+ + AMP + PPi + Iso-C16:1 CoA | cytosol | 6.2.1.2, 6.2.1.3 | NC_003228_3_305 or NC_003228_3_3566 or NC_003228_3_4193 or NC_003228_3_453 | -
rxn10020_c0: fatty-acid--CoA ligase (anteiso-C17:1) | ATP + CoA + Fatty acid (Anteiso-C17:1) <=> H+ + AMP + PPi + Anteiso-C17:1 CoA | cytosol | 6.2.1.2, 6.2.1.3 | NC_003228_3_305 or NC_003228_3_3566 or NC_003228_3_4193 or NC_003228_3_453 | -
rxn10021_c0: fatty-acid--CoA ligase (Iso-C17:1) | ATP + CoA + Fatty acid (Iso-C17:1) <=> H+ + AMP + PPi + Iso-C17:1 CoA | cytosol | 6.2.1.2, 6.2.1.3 | NC_003228_3_305 or NC_003228_3_3566 or NC_003228_3_4193 or NC_003228_3_453 | -
rxn10404_c0: fatty-acid--CoA ligase (Iso-C14:0) | ATP + CoA + fa1 => AMP + PPi + Iso-C14:0 CoA | cytosol | 6.2.1.2, 6.2.1.3 | NC_003228_3_305 or NC_003228_3_3566 or NC_003228_3_4193 or NC_003228_3_453 | -
rxn10405_c0: fatty-acid--CoA ligase (anteiso-C15:0) | ATP + CoA + fa4 => AMP + PPi + Anteiso-C15:0 CoA | cytosol | 6.2.1.2, 6.2.1.3 | NC_003228_3_305 or NC_003228_3_3566 or NC_003228_3_4193 or NC_003228_3_453 | -
rxn10406_c0: fatty-acid--CoA ligase (Iso-C15:0) | ATP + CoA + fa3 => AMP + PPi + Iso-C15:0 CoA | cytosol | 6.2.1.2, 6.2.1.3 | NC_003228_3_305 or NC_003228_3_3566 or NC_003228_3_4193 or NC_003228_3_453 | -
rxn10407_c0: fatty-acid--CoA ligase (Iso-C16:0) | ATP + CoA + fa6 => AMP + PPi + Iso-C16:0 CoA | cytosol | 6.2.1.2, 6.2.1.3 | NC_003228_3_305 or NC_003228_3_3566 or NC_003228_3_4193 or NC_003228_3_453 | -
rxn10409_c0: fatty-acid--CoA ligase (Iso-C17:0) | ATP + CoA + fa11 => AMP + PPi + Iso-C17:0 CoA | cytosol | 6.2.1.2, 6.2.1.3 | NC_003228_3_305 or NC_003228_3_3566 or NC_003228_3_4193 or NC_003228_3_453 | -
rxn12282_c0: acyl coa transferase (c18:1(c9)) | ATP + CoA + Oleate => H+ + AMP + PPi + cis-octadec-9-enoyl-coa | cytosol | 6.2.1.2, 6.2.1.3 | NC_003228_3_305 or NC_003228_3_3566 or NC_003228_3_4193 or NC_003228_3_453 | -